RPMI_8226 (SysBioChalmers/EnzymeConstrained_humanModels): Vitamin A metabolism
Organism: Homo sapiens
6 reactions and 4 genes.

reaction | equation | compartment | EC | gene rule | PMID
Retinol Dehydrogenase (9-Cis, NADPH) | 9-cis-retinol + NADP+ → 9-cis-retinal + H+ + NADPH | cytosol | 1.1.1.105 | RDH11 or RDH13 or RDH14 | 12226107, 12372410, 12435598, 1503811, 15258582, 15322982
RE1906 | 9-cis-retinal + H+ + NADPH + O2 → 4-OH-retinal + H2O + NADP+ | cytosol | 2.5.1.18 | - | 9647871
Retinyl Ester Hydrolase (11-Cis) | fatty acid-retinol pool + H2O → 11-cis-retinol + H+ + R Total 2 Position | cytosol | - | - | 1503811
RE1905 | 11-cis-retinal + H+ + NADPH + O2 → 4-OH-9-cis-retinal + H2O + NADP+ | cytosol | 2.5.1.18 | - | 9647871
Retinol Acyltransferase | retinol + R Total 2 Coenzyme A → CoA + Fatty Acid Retinol | cytosol | 2.3.1.76 | - | 1503811
Retinyl Ester Hydrolase | H2O + Fatty Acid Retinol → H+ + retinol + R Total 2 Position | cytosol | - | PNPLA4 | 1503811, 15955102

Genes: RDH11, RDH13, RDH14, PNPLA4